iEcun (maureencarey/paradigm): Peptide metabolism
Organism: an organism or community that the file does not name
5 reactions.
The model file names no subsystems; reactions are grouped by the subsystem or pathway that their identifiers have in BiGG, VMH, KEGG or MetaCyc, so a group may be only a fragment of its pathway.

reaction | equation | compartment | EC | gene rule | PMID
Metabolism (Formation/Degradation) of ValLeuPhe | 2 H2O + Valyl-Leucyl-Phenylalanine → L-Leucine + L-Phenylalanine + L-Valine | cytoplasm | - | - | -
Metabolism (Formation/Degradation) of IleArgIle | 2 H2O + Isoleucyl-Arginyl-Isoleucine → L-Arginine + 2 L-Isoleucine | cytoplasm | - | - | -
Metabolism (Formation/Degradation) of ArgSerSer | Arginyl-Seryl-Serine + 2 H2O → L-Arginine + 2 L-Serine | cytoplasm | - | - | -
Metabolism (Formation/Degradation) of LeuLeuTrp | 2 H2O + Leucyl-Leucyl-Tryptophan → 2 L-Leucine + L-Tryptophan | cytoplasm | - | - | -
Metabolism (Formation/Degradation) of Leutyrtyr | 2 H2O + Leucyl-Tyrosyl-Tyrosine → L-Leucine + 2 L-Tyrosine | cytoplasm | - | - | -